Biosynthesis of nucleotide sugars - Vulcanisaeta distributa
KEGG pathway vdi01250
Organism: Vulcanisaeta distributa (Prokaryotes > Archaea > Thermoproteota > Vulcanisaeta)
The steps and any description are KEGG's general ones. This genome's genes are matched to them by orthology.
Class: Pathway map

## UDP-Gal biosynthesis, Gal => UDP-Gal (module M00554, complete in this genome)
(1) alpha-D-Galactose => alpha-D-Galactose 1-phosphate. ATP + alpha-D-Galactose <=> ADP + alpha-D-Galactose 1-phosphate (R01092, EC 2.7.1.6). Catalysed by galactokinase: Vdis_2115.
(2) alpha-D-Galactose 1-phosphate => UDP-alpha-D-galactose. UDP-glucose + alpha-D-Galactose 1-phosphate <=> D-Glucose 1-phosphate + UDP-alpha-D-galactose (R00955, EC 2.7.7.12). Catalysed by UDPglucose--hexose-1-phosphate uridylyltransferase: Vdis_2116.

## dTDP-L-Rha biosynthesis, Glc-1P => dTDP-L-Rha (module M00793, partly present)
(1) D-Glucose 1-phosphate => dTDP-glucose. dTTP + D-Glucose 1-phosphate <=> Diphosphate + dTDP-glucose (R02328, EC 2.7.7.24). Catalysed by glucose-1-phosphate thymidylyltransferase: Vdis_1534, Vdis_1826.
(2) dTDP-glucose => dTDP-4-oxo-6-deoxy-D-glucose. Reaction R06513. No gene is listed for this step.
(3) dTDP-4-oxo-6-deoxy-D-glucose <=> dTDP-4-dehydro-beta-L-rhamnose (R06514, EC 5.1.3.13). Catalysed by dTDP-4-dehydrorhamnose 3,5-epimerase: Vdis_0545.
(4) dTDP-4-dehydro-beta-L-rhamnose => dTDP-L-rhamnose. dTDP-L-rhamnose + NADP+ <=> dTDP-4-dehydro-beta-L-rhamnose + NADPH + H+ (R02777, EC 1.1.1.133). Catalysed by dTDP-4-dehydrorhamnose reductase: Vdis_1432.

## GDP-D-Rha4N biosynthesis, Fru-6P => GDP-D-Rha4N (module M01006, partly present)
(1) D-Fructose 6-phosphate <=> D-Mannose 6-phosphate. D-Mannose 6-phosphate <=> D-Fructose 6-phosphate (R00772, EC 5.3.1.8). Catalysed by glucose/mannose-6-phosphate isomerase: Vdis_2389.
(2) D-Mannose 6-phosphate => D-Mannose 1-phosphate. Reaction R01818. No gene is listed for this step.
(3) D-Mannose 1-phosphate => GDP-mannose. GTP + D-Mannose 1-phosphate <=> Diphosphate + GDP-mannose (R00885, EC 2.7.7.13). Catalysed by mannose-1-phosphate guanylyltransferase: Vdis_1467, Vdis_1515, Vdis_1821.
(4) GDP-mannose => GDP-4-dehydro-6-deoxy-D-mannose. Reaction R00888. No gene is listed for this step.
(5) GDP-4-dehydro-6-deoxy-D-mannose => GDP-4-amino-4,6-dideoxy-alpha-D-mannose. GDP-4-amino-4,6-dideoxy-alpha-D-mannose + 2-Oxoglutarate <=> GDP-4-dehydro-6-deoxy-D-mannose + L-Glutamate (R10460, EC 2.6.1.102). Catalysed by perosamine synthetase: Vdis_1728.

## Further reactions
  D-Fructose 6-phosphate => D-Glucosamine 6-phosphate. L-Glutamine + D-Fructose 6-phosphate <=> L-Glutamate + D-Glucosamine 6-phosphate (R00768, EC 2.6.1.16). Catalysed by glutamine---fructose-6-phosphate transaminase (isomerizing): Vdis_1825.
  alpha-D-Glucose => alpha-D-Glucose 6-phosphate. ATP + alpha-D-Glucose <=> ADP + alpha-D-Glucose 6-phosphate (R01786, EC 2.7.1.2). Catalysed by glucokinase: Vdis_2196.
  UDP-glucuronate => UDP-D-xylose. UDP-glucuronate <=> UDP-D-xylose + CO2 (R01384, EC 4.1.1.35). Catalysed by UDP-glucuronate decarboxylase: Vdis_2498.
  UDP-glucose <=> UDP-alpha-D-galactose (R00291, EC 5.1.3.2). Catalysed by UDP-glucose 4-epimerase: Vdis_0456, Vdis_1001.
  alpha-D-Glucose 6-phosphate <=> D-Fructose 6-phosphate (R13199, EC 5.3.1.9). Catalysed by glucose/mannose-6-phosphate isomerase: Vdis_2389.
  UDP-glucose => UDP-6-sulfoquinovose. UDP-glucose + Sulfite <=> UDP-6-sulfoquinovose + H2O (R05775, EC 3.13.1.1). Catalysed by UDP-sulfoquinovose synthase: Vdis_0939.

## Modules complete in this genome
  UDP-Gal biosynthesis, Gal => UDP-Gal (M00554)
